pyruvate fermentation to butanol I in Roseicyclus elongatus
Subsystem of Roseibacterium-elongatum (paromita98/RECONSTRUCTION-OF-GENOME-SCALE-METABOLIC-MODEL), a genome-scale metabolic model of Roseicyclus elongatus. It holds 30 reactions and 9 genes.

reaction | equation | compartment | EC | gene rule | PMID
Glycerol:NADP+ oxidoreductase | NADP + Glycerol ⇌ H+ + NADPH + D-Glyceraldehyde | cytosol | 1.1.1.21, 1.1.1.139 | - | -
butanal:NAD+ oxidoreductase (CoA-acylating) | NAD + CoA + Butanal ⇌ H+ + NADH + Butyryl-CoA | cytosol | 1.2.1.10 | - | -
butanoyl-CoA:acetyl-CoA C-butanoyltransferase | Acetyl-CoA + Butyryl-CoA ⇌ CoA + 3-Oxohexanoyl-CoA | cytosol | 2.3.1.9, 2.3.1.16 | NZ_CP004372_1_2277660_2278862 | -
(S)-Hydroxyhexanoyl-CoA:NAD+ oxidoreductase | NAD + (S)-Hydroxyhexanoyl-CoA ⇌ H+ + NADH + 3-Oxohexanoyl-CoA | cytosol | 1.1.1.35 | NZ_CP004372_1_2295859_2297715 or NZ_CP004372_1_3503063_3505222 | -
(S)-3-Hydroxybutanoyl-CoA:NAD+ oxidoreductase | NAD + (S)-3-Hydroxybutyryl-CoA ⇌ H+ + NADH + Acetoacetyl-CoA | cytosol | 1.1.1.35 | NZ_CP004372_1_2295859_2297715 or NZ_CP004372_1_3503063_3505222 | -
Acetyl-CoA:acetyl-CoA C-acetyltransferase | 2 Acetyl-CoA ⇌ CoA + Acetoacetyl-CoA | cytosol | 2.3.1.9 | NZ_CP004372_1_2277660_2278862 or NZ_CP004372_1_3500904_3502112 or NZ_CP004372_1_807003_805837 or NZ_CP004372_1_977995_976835 | -
(S)-3-Hydroxybutanoyl-CoA hydro-lyase | (S)-3-Hydroxybutyryl-CoA ⇌ H2O + Crotonyl-CoA | cytosol | 4.2.1.55 | - | -
(3R)-3-Hydroxybutanoyl-CoA hydro-lyase | (R)-3-Hydroxybutanoyl-CoA ⇌ H2O + Crotonyl-CoA | cytosol | 4.2.1.55 | - | -
rxn03874 | H2O + H+ + Crotonyl-CoA ⇌ 3-Hydroxybutanoyl-CoA | cytosol | 4.2.1.55 | - | -
Butyryl-CoA dehydrogenase (Etf complex) | 2 NADH + Crotonyl-CoA + 2 Oxidizedferredoxin → 2 NAD + Butyryl-CoA + 2 Reducedferredoxin | cytosol | 1.3.1.109 | NZ_CP004372_1_1484028_1482862 or NZ_CP004372_1_185661_184528 or NZ_CP004372_1_2983959_2985089 | -
pyruvate ferredoxin oxidoreductase | H+ + CO2 + Acetyl-CoA + 2 Reducedferredoxin ⇌ Pyruvate + CoA + 2 Oxidizedferredoxin | cytosol | 1.2.7.1, 1.2.7.2 | - | -
PDH2 | 2 H+ + Pyruvate + CoA + FMN → CO2 + Acetyl-CoA + FMNH2 | cytosol | 1.2.7.1, 1.2.7.2 | - | -
2-oxobutanoate:ferredoxin 2-oxidoreductase (CoA-propionylating) | CoA + 2-Oxobutyrate + 2 Oxidizedferredoxin → H+ + CO2 + Propionyl-CoA + 2 Reducedferredoxin | cytosol | 1.2.7.1, 1.2.7.2 | - | -
(S)-3-Hydroxyhexadecanoyl-CoA:NAD+ oxidoreductase | NAD + (S)-3-Hydroxyhexadecanoyl-CoA ⇌ H+ + NADH + 3-Oxopalmitoyl-CoA | cytosol | 1.1.1.35 | NZ_CP004372_1_2295859_2297715 or NZ_CP004372_1_3503063_3505222 | -
(S)-3-Hydroxydodecanoyl-CoA:NAD+ oxidoreductase | NAD + (S)-3-Hydroxydodecanoyl-CoA ⇌ H+ + NADH + 3-Oxododecanoyl-CoA | cytosol | 1.1.1.35 | NZ_CP004372_1_2295859_2297715 or NZ_CP004372_1_3503063_3505222 | -
(S)-Hydroxydecanoyl-CoA:NAD+ oxidoreductase | NAD + (S)-Hydroxydecanoyl-CoA ⇌ H+ + NADH + 3-Oxodecanoyl-CoA | cytosol | 1.1.1.35 | NZ_CP004372_1_2295859_2297715 or NZ_CP004372_1_3503063_3505222 | -
(S)-Hydroxyoctanoyl-CoA:NAD+ oxidoreductase | NAD + (S)-Hydroxyoctanoyl-CoA ⇌ H+ + NADH + 3-Oxooctanoyl-CoA | cytosol | 1.1.1.35 | NZ_CP004372_1_2295859_2297715 or NZ_CP004372_1_3503063_3505222 | -
3alpha,7alpha,24-trihydroxy-5beta-cholestanoyl-CoA:NAD+ oxidoreductase | NAD + 3alpha,7alpha,24-Trihydroxy-5beta-cholestanoyl-CoA ⇌ H+ + NADH + 3alpha,7alpha-Dihydroxy-5beta-24-oxocholestanoyl-CoA | cytosol | 1.1.1.35 | NZ_CP004372_1_2295859_2297715 or NZ_CP004372_1_3503063_3505222 | -
3alpha,7alpha,12alpha,24-tetrahydroxy-5beta-cholestanoyl-CoA:NAD+ oxidoreductase | NAD + 3alpha,7alpha,12alpha,24-Tetrahydroxy-5beta-cholestanoyl-CoA ⇌ H+ + NADH + 3alpha,7alpha,12alpha-Trihydroxy-5beta-24-oxocholestanoyl-CoA | cytosol | 1.1.1.35 | NZ_CP004372_1_2295859_2297715 or NZ_CP004372_1_3503063_3505222 | -
3alpha,7alpha,12alpha,24-tetrahydroxy-5beta-cholestanoyl-CoA:NAD+ oxidoreductase | NAD + (24R,25R)-3alpha,7alpha,12alpha,24-Tetrahydroxy-5beta-cholestan-26- oyl-CoA ⇌ H+ + NADH + 3alpha,7alpha,12alpha-Trihydroxy-5beta-24-oxocholestanoyl-CoA | cytosol | 1.1.1.35 | NZ_CP004372_1_2295859_2297715 or NZ_CP004372_1_3503063_3505222 | -
(3S)-3-Hydroxyacyl-CoA:NAD+ oxidoreductase | NAD + (Hydroxymethylphenyl)succinyl-CoA ⇌ H+ + NADH + Benzoylsuccinyl-CoA | cytosol | 1.1.1.35 | NZ_CP004372_1_2295859_2297715 or NZ_CP004372_1_3503063_3505222 | -
(S)-3-hydroxyacyl-CoA:NAD+ oxidoreductase | H+ + NADH + 3-Oxoadipyl-CoA → NAD + (3S)-3-Hydroxyadipyl-CoA | cytosol | 1.1.1.35 | NZ_CP004372_1_2295859_2297715 or NZ_CP004372_1_3503063_3505222 | -
(3S)-3-Hydroxyacyl-CoA:NAD+ oxidoreductase | NAD + (S)-3-Hydroxyacyl-CoA ⇌ H+ + NADH + 3-Oxoacyl-CoA | cytosol | 1.1.1.35 | NZ_CP004372_1_2295859_2297715 or NZ_CP004372_1_3503063_3505222 | -
(S)-3-Hydroxytetradecanoyl-CoA:NAD+ oxidoreductase | H+ + NADH + 3-Oxotetradecanoyl-CoA → NAD + (S)-3-Hydroxytetradecanoyl-CoA | cytosol | 1.1.1.35 | NZ_CP004372_1_2295859_2297715 or NZ_CP004372_1_3503063_3505222 | -
rxn07680 | NAD + 3-Hydroxy-OPC8-CoA ⇌ H+ + NADH + 3-Oxo-OPC8-CoA | cytosol | 1.1.1.35 | NZ_CP004372_1_2295859_2297715 or NZ_CP004372_1_3503063_3505222 | -
rxn07684 | NAD + 3-Hydroxy-OPC6-CoA ⇌ H+ + NADH + 3-Oxo-OPC6-CoA | cytosol | 1.1.1.35 | NZ_CP004372_1_2295859_2297715 or NZ_CP004372_1_3503063_3505222 | -
rxn07688 | NAD + 3-Hydroxy-OPC4-CoA ⇌ H+ + NADH + 3-Oxo-OPC4-CoA | cytosol | 1.1.1.35 | NZ_CP004372_1_2295859_2297715 or NZ_CP004372_1_3503063_3505222 | -
3-hydroxy-5-methylhex-4-enoyl-CoA:NAD+ oxidoreductase | NAD + 3-Hydroxy-5-methylhex-4-enoyl-CoA ⇌ H+ + NADH + 5-Methyl-3-oxo-4-hexenoyl-CoA | cytosol | 1.1.1.35 | NZ_CP004372_1_2295859_2297715 or NZ_CP004372_1_3503063_3505222 | -
3-hydroxyacyl-CoA dehydrogenase (3-oxooctadecanoyl-CoA) | NAD + (S)-3-Hydroxyoctadecanoyl-CoA → H+ + NADH + 3-Oxostearoyl-CoA | cytosol | 1.1.1.35 | NZ_CP004372_1_2295859_2297715 or NZ_CP004372_1_3503063_3505222 | -
3-Hydroxy-2-methylpropanoate:NAD+ oxidoreductase | NAD + (2R)-3-hydroxy-2-methylpropanoate ⇌ H+ + NADH + (2S)-2-methyl-3-oxopropanoate | cytosol | 1.1.1.35 | NZ_CP004372_1_2295859_2297715 or NZ_CP004372_1_3503063_3505222 | -